A KEGG organism pathway
Organism: Geobacillus sp. 12AMOR1 (Prokaryotes > Bacteria > Bacilli > Geobacillus)
Genes are placed on KEGG's reference pathway by orthology. The organism may not use every step.

Interactions and regulation (reference wiring, genes placed by orthology):
* Key: -> activation, -| inhibition, => induced expression, =| repressed expression, --- binding, -+- dissociation, ..> indirect effect, -/- lost interaction, ... state change.
* beta-Lactam antibiotics -| ponA
* beta-Lactam antibiotics -> dppE group (dppE, oppB, oppC_1, oppD_1, oppF_1) (indirect effect)

Genes:
* dppE (GARCT_00783): Dipeptide-binding protein DppE precursor [K15580]
* oppB (GARCT_00784): Oligopeptide transport system permease protein OppB [K15581]
* oppC_1 (GARCT_00785): Oligopeptide transport system permease protein OppC [K15582]
* oppD_1 (GARCT_00786): Oligopeptide transport ATP-binding protein OppD [K15583]
* oppF_1 (GARCT_00787): Oligopeptide transport ATP-binding protein OppF [K10823]
* ponA (GARCT_02145): Penicillin-binding protein 1A/1B [K05366; EC 2.4.99.28, 3.4.16.4]

The pathway described above: beta-Lactam resistance - Geobacillus sp. 12AMOR1
KEGG pathway gea01501
Class: Human Diseases > Drug resistance: antimicrobial

The beta-lactam antibiotics are the most widely used group of antibiotics, which exert their effect by interfering with the structural crosslinking of peptidoglycans in bacterial cell walls. Over the past decades, a rapid increase in the number of beta-lactam-resistant clinical isolates is observed. Bacterial resistance to beta-lactam antibiotics can be achieved by any of the following strategies: producing inactivating enzymes called beta-lactamases, altering the beta-lactam targets of penicillin-binding proteins (PBPs), reducing transport of beta-lactams into the periplasmic space via changes in porins, and using the mechanisms for exclusion of beta-lactams by way of efflux pumps. Resistance may result from intrinsic properties of organisms, through gene mutations, and through plasmid- and transposon-specified genes.
